blankName (saracardoso/Metabolic_Models): Fatty acid elongation (odd-chain)
Organism: Homo sapiens
12 reactions and 15 genes.

- H+ + heptadecanoyl-CoA + malonyl-CoA -> 3-oxononadecanoyl-CoA + CO2 + CoA in the cytosol. MAR02259 (EC 2.3.1.199), encoded by ELOVL5 or ELOVL1 or ELOVL4 or ELOVL3 or ELOVL7 or ELOVL6 or ELOVL2. PMID 10479480.
- 3-oxononadecanoyl-CoA + H+ + NADPH -> 3-hydroxynonadecanoyl-CoA + NADP+ in the cytosol. MAR02260 (EC 1.1.1.330), encoded by HSD17B12. PMID 10479480.
- 3-hydroxynonadecanoyl-CoA -> (2E)-nonadecenoyl-CoA + H2O in the cytosol. MAR02261 (EC 4.2.1.134), encoded by HACD3 or HIGD2A or HACD1 or HACD4 or HACD2. PMID 10479480.
- (2E)-nonadecenoyl-CoA + H+ + NADPH -> NADP+ + nonadecanoyl-CoA in the cytosol. MAR02262 (EC 1.3.1.93), encoded by TECR or TECRL. PMID 10479480.
- H+ + malonyl-CoA + nonadecanoyl-CoA -> 3-oxoheneicosanoyl-CoA + CO2 + CoA in the cytosol. MAR02263 (EC 2.3.1.199), encoded by ELOVL5 or ELOVL1 or ELOVL4 or ELOVL3 or ELOVL7 or ELOVL6 or ELOVL2. PMID 10479480.
- 3-oxoheneicosanoyl-CoA + H+ + NADPH -> 3-hydroxyheneicosanoyl-CoA + NADP+ in the cytosol. MAR02264 (EC 1.1.1.330), encoded by HSD17B12. PMID 10479480.
- 3-hydroxyheneicosanoyl-CoA -> (2E)-heneicosenoyl-CoA + H2O in the cytosol. MAR02265 (EC 4.2.1.134), encoded by HACD3 or HIGD2A or HACD1 or HACD4 or HACD2. PMID 10479480.
- (2E)-heneicosenoyl-CoA + H+ + NADPH -> heneicosanoyl-CoA + NADP+ in the cytosol. MAR02266 (EC 1.3.1.93), encoded by TECR or TECRL. PMID 10479480.
- H+ + heneicosanoyl-CoA + malonyl-CoA -> 3-oxotricosanoyl-CoA + CO2 + CoA in the cytosol. MAR02267 (EC 2.3.1.199), encoded by ELOVL5 or ELOVL1 or ELOVL4 or ELOVL3 or ELOVL7 or ELOVL6 or ELOVL2. PMID 10479480.
- 3-oxotricosanoyl-CoA + H+ + NADPH -> 3-hydroxytricosanoyl-CoA + NADP+ in the cytosol. MAR02268 (EC 1.1.1.330), encoded by HSD17B12. PMID 10479480.
- 3-hydroxytricosanoyl-CoA -> (2E)-tricosenoyl-CoA + H2O in the cytosol. MAR02269 (EC 4.2.1.134), encoded by HACD3 or HIGD2A or HACD1 or HACD4 or HACD2. PMID 10479480.
- (2E)-tricosenoyl-CoA + H+ + NADPH -> NADP+ + tricosanoyl-CoA in the cytosol. MAR02270 (EC 1.3.1.93), encoded by TECR. PMID 10479480.

Genes: ELOVL5, ELOVL1, ELOVL4, ELOVL3, ELOVL7, ELOVL6, ELOVL2, HSD17B12, HACD3, HIGD2A, HACD1, HACD4, HACD2, TECR, TECRL